One subsystem of Treg_SpecificModel_matlab (HelikarLab/COMO), a genome-scale metabolic model of Homo sapiens: 481 reactions and 30 genes (part 2 of 5).

101. Release of 3-hydroxy-iso-delta-4,5-hydroxy acid form of lovastatin into bile
   ATP [cytoplasm] + H2O [cytoplasm] + 3'-hydroxy-iso-delta-4',5'-hydroxy acid form of lovastatin [cytoplasm] → ADP [cytoplasm] + H+ [cytoplasm] + 3'-hydroxy-iso-delta-4',5'-hydroxy acid form of lovastatin [extracellular] + Orthophosphate [cytoplasm]
   Genes: ABCB1
   Note: for biliary excretion

102. 6HLVSTitr
   6'-beta-hydroxy-lovastatin lactone form [endoplasmic_reticulum] ⇌ 6'-beta-hydroxy-lovastatin lactone form [cytoplasm]

103. Conversion of lactone form of 6-beta-hydroxy-lovastatin to acid form, EC 3.1.1.2
   6'-beta-hydroxy-lovastatin lactone form + H2O → 6'-beta-hydroxy-lovastatin-acid form + H+  (cytoplasm)
   Genes: PON3
   Note: The principal route of cytochrome P-450 metabolism in rodents, dog, ; human was hydroxylation at the 6-position. The resulting bioactive 6-hydroxy metabolite, an allylic tertiary carbinol, has been shown to be extremely unstable, undergoing a rapid acid-catalyzed rearrangement to its more stable but inactive 3-hydroxy-iso-i45-isomer.

104. Uptake of 6-beta-hydroxy-lovastatin by hepatocytes
   6'-beta-hydroxy-lovastatin lactone form [extracellular] ⇌ 6'-beta-hydroxy-lovastatin lactone form [cytoplasm]
   Note: all statins currently in market are well absorbed from the intestine. Simvastatin ; lovastatin are lipophylic, cross cell membrane by passive diffusion. Additionally, OATP1A2 transport has been inhibited by lovastatin. Specific hepatic transporter for lovastatin & its metabolite uptake has not been identified.

105. Conversion of 6-beta-hydroxy-methyl simvastatin lactone to acid form, EC 3.1.1.2
   6'-beta-hydroxy-methyl-simvastatin-lactone form + H2O → 6'-beta-hydroxy-methyl-simvastatin-acid form + H+  (cytoplasm)
   Genes: PON3
   Note: 6-beta-hydroxy-methyl simvastatin acid has 90% inhibitory capacity as simvastatin acid form for HMG-CoA reductase. Also found in biliary excretion.

106. Efflux of 6-beta-hydroxy-methyl-simvastatin-acid into bile
   6'-beta-hydroxy-methyl-simvastatin-acid form [cytoplasm] + ATP [cytoplasm] + H2O [cytoplasm] → 6'-beta-hydroxy-methyl-simvastatin-acid form [extracellular] + ADP [cytoplasm] + H+ [cytoplasm] + Orthophosphate [cytoplasm]
   Evidence: PMID 15497697
   Note: Canalicular excretion of biliary constituents is the rate-limiting step of bile formation since biliary constituents are excreted against high concentration gradients into bile. ABC transporters on the canalicular membrane (facing bile) export drugs into the bile. Overlapping substrate specificities between the uptake transporters (OATP family) ; efflux transporters (MRP family) make the vectorial transport of organic anions highly efficient. Similar transport systems also are present in the intestine, renal tubules, ; endothelial cells of the brain capillaries. Further, ABCB1 has been shown t

107. 6HMSMVitr
   6'-beta-hydroxy-methyl-simvastatin-lactone form [cytoplasm] ⇌ 6'-beta-hydroxy-methyl-simvastatin-lactone form [endoplasmic_reticulum]

108. 6HSMVitr
   6'-beta-hydroxy simvastatin lactone [endoplasmic_reticulum] ⇌ 6'-beta-hydroxy simvastatin lactone [cytoplasm]

109. Conversion of 6-beta-hydroxy simvastatin lactone to acid form, EC 3.1.1.2
   6'-beta-hydroxy simvastatin lactone + H2O → 6'-beta-hydroxy simvastatin acid + H+  (cytoplasm)
   Genes: PON3
   Note: biliary excretion of the acid forms of the simvastatin metabolites were observed. 6-beta-hydroxy simvastatin acid inhibits HMG-CoA reductase (50% inhibitory action of simvastatin dihydroxy form).

110. Efflux of 6-beta-hydroxy simvastatin acid into bile
   6'-beta-hydroxy simvastatin acid [cytoplasm] + ATP [cytoplasm] + H2O [cytoplasm] → 6'-beta-hydroxy simvastatin acid [extracellular] + ADP [cytoplasm] + H+ [cytoplasm] + Orthophosphate [cytoplasm]
   Evidence: PMID 15497697
   Note: Canalicular excretion of biliary constituents is the rate-limiting step of bile formation since biliary constituents are excreted against high concentration gradients into bile. ABC transporters on the canalicular membrane (facing bile) export drugs into the bile. Overlapping substrate specificities between the uptake transporters (OATP family) ; efflux transporters (MRP family) make the vectorial transport of organic anions highly efficient. Similar transport systems also are present in the intestine, renal tubules, ; endothelial cells of the brain capillaries. Further, ABCB1 has been shown t

111. 6MELVACIDitr
   6'-exomethylene-lovastatin-acid form [endoplasmic_reticulum] ⇌ 6'-exomethylene-lovastatin-acid form [cytoplasm]

112. Release of 6-exomethylene-lovastatin-acid form into bile
   6'-exomethylene-lovastatin-acid form [cytoplasm] + ATP [cytoplasm] + H2O [cytoplasm] → 6'-exomethylene-lovastatin-acid form [extracellular] + ADP [cytoplasm] + H+ [cytoplasm] + Orthophosphate [cytoplasm]
   Genes: ABCB1
   Note: for biliary excretion

113. 6MELVSTitr
   6'-exomethylene-lovastatin lactone form [endoplasmic_reticulum] ⇌ 6'-exomethylene-lovastatin lactone form [cytoplasm]

114. Conversion of lactone form of 6-exomethylene-lovastatin to acid form, EC 3.1.1.2
   6'-exomethylene-lovastatin lactone form + H2O → 6'-exomethylene-lovastatin-acid form + H+  (cytoplasm)
   Genes: PON3
   Evidence: PMID 1929403
   Note: lovastatin is a pro-drug ; is converted from its lactone form to its active open acid form by esterases. Bulky drug substrates such as lovastatin, spironolactone, ; canrenone were hydrolyzed only by PON3. This active form of lovastatin, i.e., hydroxy acid is the potent inhibitor of HMG-CoA reductase (E.C. 1.1.1.34), there by, inhibiting cholesterol biosynthesis (PMID: 1929403).

115. Uptake of 6-exomethylene-lovastatin by hepatocytes
   6'-exomethylene-lovastatin lactone form [extracellular] ⇌ 6'-exomethylene-lovastatin lactone form [cytoplasm]
   Note: all statins currently in market are well absorbed from the intestine. Simvastatin ; lovastatin are lipophylic, cross cell membrane by passive diffusion. Additionally, OATP1A2 transport has been inhibited by lovastatin. Specific hepatic transporter for lovastatin & its metabolite uptake has not been identified.

116. Glucuronidation of 6-hydroxy-fluvastatin
   5-hydroxy-fluvastatin + Uridine-5'-Diphosphate-Glucuronate → 6-hydroxy-fluvastatin-glucuronide + H+ + Uridine Diphosphate  (endoplasmic_reticulum)
   Note: glucuronidated derivatives of 5-OH-fluvastatin, 6-OH-fluvastatin, & des-isopropyl-dihydro-fluvastatin-tetranor detected in plasma. One proton added to the product side for element & charge balancing.

117. 6OHFVSGLUitr
   6-hydroxy-fluvastatin-glucuronide [cytoplasm] ⇌ 6-hydroxy-fluvastatin-glucuronide [endoplasmic_reticulum]

118. Exit of 6-hydroxy-fluvastatin-glucuronide into hepatic vein for excretion in urine
   6-hydroxy-fluvastatin-glucuronide [cytoplasm] ⇌ 6-hydroxy-fluvastatin-glucuronide [extracellular]
   Note: Minor amounts of the conjugates of 5- ; 6-hydroxy-fluvastatin as well as the 4,5pentanoic acid derivative, the threo-isomer ; the trans-lactone of fluvastatin were detected in plasma.

119. 6OHFVSitr
   6-hydroxy-fluvastatin [cytoplasm] ⇌ 6-hydroxy-fluvastatin [endoplasmic_reticulum]

120. Efflux of 6-hydroxy-fluvastatin into bile for excretion into faeces
   6-hydroxy-fluvastatin [cytoplasm] + ATP [cytoplasm] + H2O [cytoplasm] → 6-hydroxy-fluvastatin [extracellular] + ADP [cytoplasm] + H+ [cytoplasm] + Orthophosphate [cytoplasm]
   Note: exact ABC transporter not known, but active transport is involved. Biliary transport system involves ATP dependant transporters. Fluvastatin ; its major metabolites are eliminated  primarily via the bile ; recovered in the faeces, with 92  10% of a 10mg oral radiolabelled fluvastatin dose being excreted in the faeces ; 4.9  1.6% in the urine. The predominant metabolites detected in the faeces after single ; multiple oral doses were 5-hydroxy-fluvastatin, 6-hydroxy-fluvastatin ; des-isopropyl-fluvastatin.

121. Glucuronidation of 7-beta-OH-gliclazide-glucuronide in hepatocytes
   7-beta-OH-gliclazide + Uridine-5'-Diphosphate-Glucuronate → 7-beta-OH-gliclazide-glucuronide + H+ + Uridine Diphosphate  (endoplasmic_reticulum)
   Note: Urinary metabolites consisted of conjugated metabolites of MH1 (6-beta) ; MH2 (7-beta) hydroxides of gliclazide, conjugated with glucuronide. These accounted to 3.2% ; 3% of the oral dose administered. One proton added to prodcut side for element & chrge balance.

122. 7BHGLZGLCitr
   7-beta-OH-gliclazide-glucuronide [endoplasmic_reticulum] ⇌ 7-beta-OH-gliclazide-glucuronide [cytoplasm]

123. Excretion of 7-beta-OH-gliclazide-glucuronide into bile
   7-beta-OH-gliclazide-glucuronide [cytoplasm] + ATP [cytoplasm] + H2O [cytoplasm] → 7-beta-OH-gliclazide-glucuronide [extracellular] + ADP [cytoplasm] + H+ [cytoplasm] + Orthophosphate [cytoplasm]
   Note: Gliclazide is extensively metabolized by the liver; its metabolites are excreted in both urine (60-70%) ; feces (10-20%). Gliclazide undergoes extensive hepatic metabolic biotransformation to give seven inactive metabolites. These metabolites are excreted in urine ; feces.

124. Excretion of 7-beta-OH-gliclazide-glucuronide into hepatic vein
   7-beta-OH-gliclazide-glucuronide [cytoplasm] ⇌ 7-beta-OH-gliclazide-glucuronide [extracellular]
   Note: Major metabolites identified in urine for gliclazide: methyl-OH-gliclazide, ; carboxy-gliclazide (30%), 6-beta-OH gliclazide (11%), 7-alpha, ; beta-OH-gliclazide represents 1% ; 3% respectively, 6-alpha-OH-gliclazide & 4-beta-OH-gliclazide accounted to 2%, dehydro-gliclazide was a minor metabolite.

125. 7BHGLZitr
   7-beta-OH-gliclazide [endoplasmic_reticulum] ⇌ 7-beta-OH-gliclazide [cytoplasm]

126. Excretion of 7-beta-OH-gliclazide into bile
   7-beta-OH-gliclazide [cytoplasm] + ATP [cytoplasm] + H2O [cytoplasm] → 7-beta-OH-gliclazide [extracellular] + ADP [cytoplasm] + H+ [cytoplasm] + Orthophosphate [cytoplasm]
   Note: Gliclazide is extensively metabolized by the liver; its metabolites are excreted in both urine (60-70%) ; feces (10-20%). Gliclazide undergoes extensive hepatic metabolic biotransformation to give seven inactive metabolites. These metabolites are excreted in urine ; feces.

127. Excretion of 7-beta-OH-gliclazide into hepatic vein
   7-beta-OH-gliclazide [cytoplasm] ⇌ 7-beta-OH-gliclazide [extracellular]
   Note: Major metabolites identified in urine for gliclazide: methyl-OH-gliclazide, ; carboxy-gliclazide (30%), 6-beta-OH gliclazide (11%), 7-alpha, ; beta-OH-gliclazide represents 1% ; 3% respectively, 6-alpha-OH-gliclazide & 4-beta-OH-gliclazide accounted to 2%, dehydro-gliclazide was a minor metabolite.

128. 7HPVSitr
   7-hydroxy-3-alpha-iso-pravastatin [endoplasmic_reticulum] ⇌ 7-hydroxy-3-alpha-iso-pravastatin [cytoplasm]

129. Efflux of 7-hydroxy-3-alpha-iso-pravastatin into bile
   7-hydroxy-3-alpha-iso-pravastatin [cytoplasm] + ATP [cytoplasm] + H2O [cytoplasm] → 7-hydroxy-3-alpha-iso-pravastatin [extracellular] + ADP [cytoplasm] + H+ [cytoplasm] + Orthophosphate [cytoplasm]
   Genes: (ABCC2) or ABCG2 or (ABCB11)
   Note: in contrast to the transporters for exit into hepatic vein not being identified, biliary transporters has been characterized. MRP2, BCRP & BSEP are involved in pravastatin & its metabolites transport into bile.

130. Exit of 7-hydroxy-3-alpha-iso-pravastatin into hepatic vein
   7-hydroxy-3-alpha-iso-pravastatin [cytoplasm] ⇌ 7-hydroxy-3-alpha-iso-pravastatin [extracellular]
   Note: 12 different pravastatin metabolites has been detected in urine in case of humans, after oral administration of pravastatin. However, for this statin, both urine ; biliary excretion exists. Additionally, pravastatin undergoes extensive enterohepatic circulation, when exit is through biliary route.

131. Uptake of acetaminophen-glutathione-conjugate into the enterocytes
   acetaminophen-glutathione-conjugate [extracellular] ⇌ acetaminophen-glutathione-conjugate [cytoplasm]
   Note: "The small intestine appears to play a minor role in the total metabolism of paracetamol but is active in the further metabolism of the glutathione conjugate. Paracetamol-S-glutathione was rapidly converted to paracetamol-S-cysteine by intestinal cells. No paracetamol-S-cysteinylglycine was detected, indicating a rapid hydrolysis of this intermediate. The cysteine conjugate was then acetylated at a low rate to paracetamol-S-acetyl-cysteine. The total of the three suffhydrl conjugates was, essentially constant during the incubation, indicating a stoichiometric conversion of GSH-conjugate to cys

132. ACMPGLUTitr
   acetaminophen-glutathione-conjugate [cytoplasm] ⇌ acetaminophen-glutathione-conjugate [endoplasmic_reticulum]

133. ACMPGLUTTRsc
   acetaminophen-glutathione-conjugate → cysteine-conjugate-acetaminophen + L-Glutamate + Glycine  (endoplasmic_reticulum)

134. CYSACMPitr
   cysteine-conjugate-acetaminophen [endoplasmic_reticulum] ⇌ cysteine-conjugate-acetaminophen [cytoplasm]

135. Acetylation of cysteine-conjugate-acetaminophen in hepatocytes
   Acetyl Coenzyme A + cysteine-conjugate-acetaminophen → CoA + H+ + acetaminophen-mercapturate-conjugate/N-acetyl-cysteine-acetaminophen  (cytoplasm)
   Note: In humans, the liver ; the bile duct play a more important role in breakdown of GSH-conjugates than in rat ; mouse. One proton added to product side for element & charge balance.

136. Efflux of cysteine-conjugate-acetaminophen into hepatic vein
   ATP [cytoplasm] + cysteine-conjugate-acetaminophen [cytoplasm] + H2O [cytoplasm] → ADP [cytoplasm] + cysteine-conjugate-acetaminophen [extracellular] + H+ [cytoplasm] + Orthophosphate [cytoplasm]
   Note: The urinary metabolites after a therapeutic dose of paracetamol were identified as free paracetamol, paracetamol sulphate, 3-hydroxy-paracetamol-3-sulphate, 3-methoxy-paracetamol sulphate, paracetamol glucuronide, 3-methoxy-paracetamol glucuronide, paracetamol 3-cysteine conjugate ; paracetamol 3-mercapturate.

137. GLYitr
   Glycine [endoplasmic_reticulum] ⇌ Glycine [cytoplasm]

138. Oxidation of AM9 to AM19 (cyclosporine) in hepatocytes
   AM9 (cyclosporine) + H+ + NADPH + Oxygen → AM19 (cyclosporine) + H2O + NADP+  (endoplasmic_reticulum)
   Note: Christians et al. (1991e) proposed a metabolic pathway after metabolism of cyclosporin metabolites with a defined structure by human liver microsomes, identification of the metabolites generated ; further metabolism of these isolated metabolites. 1986). It consists of four main branches originating from metabolites AM l, AM9, AM lc ; AM4N of which AM 1, AM9 ; AM4N are considered to be first generation metabolites, originating directly from cyclosporin.

139. AM19CSitr
   AM19 (cyclosporine) [endoplasmic_reticulum] ⇌ AM19 (cyclosporine) [cytoplasm]

140. Efflux of AM19-cyclosporine into bile
   AM19 (cyclosporine) [cytoplasm] + ATP [cytoplasm] + H2O [cytoplasm] → ADP [cytoplasm] + AM19 (cyclosporine) [extracellular] + H+ [cytoplasm] + Orthophosphate [cytoplasm]
   Evidence: PMID 9626758
   Note: No transport protein has been identified. Hepatic ABCB1 transporter is inhibited by cyclosporine. In rat studies,  Cyclosporine A entered hepatocytes by passive diffusion ; was secreted by p-glycoprotein (PMID: 9626758).

141. Efflux of AM19-cyclosporine into hepatic vein
   AM19 (cyclosporine) [cytoplasm] ⇌ AM19 (cyclosporine) [extracellular]
   Evidence: PMID 9626758
   Note: No transport protein has been identified. Hepatic ABCB1 transporter is inhibited by cyclosporine. In rat studies,  Cyclosporine A entered hepatocytes by passive diffusion ; was secreted by p-glycoprotein (PMID: 9626758).

142. AM1ACCSitr
   AM1Ac (cyclosporine) [cytoplasm] ⇌ AM1Ac (cyclosporine) [endoplasmic_reticulum]

143. Efflux of AM1Ac-cyclosporine into hepatic vein
   AM1Ac (cyclosporine) [cytoplasm] ⇌ AM1Ac (cyclosporine) [extracellular]
   Evidence: PMID 9626758
   Note: No transport protein has been identified. Hepatic ABCB1 transporter is inhibited by cyclosporine. In rat studies,  Cyclosporine A entered hepatocytes by passive diffusion ; was secreted by p-glycoprotein (PMID: 9626758).

144. AM1CGLCitr
   AM1c-glucuronide (cyclosporine) [cytoplasm] ⇌ AM1c-glucuronide (cyclosporine) [endoplasmic_reticulum]

145. Efflux of AM1c-glucuronide into bile
   AM1c-glucuronide (cyclosporine) [cytoplasm] + ATP [cytoplasm] + H2O [cytoplasm] → ADP [cytoplasm] + AM1c-glucuronide (cyclosporine) [extracellular] + H+ [cytoplasm] + Orthophosphate [cytoplasm]
   Evidence: PMID 9626758
   Note: No transport protein has been identified. Hepatic ABCB1 transporter is inhibited by cyclosporine. In rat studies,  Cyclosporine A entered hepatocytes by passive diffusion ; was secreted by p-glycoprotein (PMID: 9626758).

146. AM1CSAitr
   AM1 (cyclosporine) [endoplasmic_reticulum] ⇌ AM1 (cyclosporine) [cytoplasm]

147. Formation of AM1AL-cyclosporine in hepatocytes
   AM1 (cyclosporine) + NADP+ → AM1AL (cyclosporine) + H+ + NADPH  (cytoplasm)
   Note: Christians et al. (1991e) proposed a metabolic pathway after metabolism of cyclosporin metabolites with a defined structure by human liver microsomes, identification of the metabolites generated ; further metabolism of these isolated metabolites. 1986). It consists of four main branches originating from metabolites AM l, AM9, AM lc ; AM4N of which AM 1, AM9 ; AM4N are considered to be first generation metabolites, originating directly from cyclosporin.

148. AM1ALCSitr
   AM1AL (cyclosporine) [cytoplasm] ⇌ AM1AL (cyclosporine) [endoplasmic_reticulum]

149. Formation of AM1A-cyclosporine in hepatocytes
   AM1AL (cyclosporine) + NADPH + Oxygen → AM1A (cyclosporine) + H2O + NADP+  (endoplasmic_reticulum)
   Note: Christians et al. (1991e) proposed a metabolic pathway after metabolism of cyclosporin metabolites with a defined structure by human liver microsomes, identification of the metabolites generated ; further metabolism of these isolated metabolites. 1986). It consists of four main branches originating from metabolites AM l, AM9, AM lc ; AM4N of which AM 1, AM9 ; AM4N are considered to be first generation metabolites, originating directly from cyclosporin. One proton added to product sdie for element & charge balance.

150. AM1ACSitr
   AM1A (cyclosporine) [endoplasmic_reticulum] ⇌ AM1A (cyclosporine) [cytoplasm]

151. Demethylation of AM1A to AM1A4N in hepatocytes
   S-Adenosyl-L-Homocysteine + AM1A (cyclosporine) + H+ → AM1A4N (cyclosporine) + S-Adenosyl-L-Methionine  (cytoplasm)
   Note: Christians et al. (1991e) proposed a metabolic pathway after metabolism of cyclosporin metabolites with a defined structure by human liver microsomes, identification of the metabolites generated ; further metabolism of these isolated metabolites. 1986). It consists of four main branches originating from metabolites AM l, AM9, AM lc ; AM4N of which AM 1, AM9 ; AM4N are considered to be first generation metabolites, originating directly from cyclosporin. One proton added to reactant side for element & charge balance.

152. Efflux of AM1A4N-cyclosporine into bile
   AM1A4N (cyclosporine) [cytoplasm] + ATP [cytoplasm] + H2O [cytoplasm] → ADP [cytoplasm] + AM1A4N (cyclosporine) [extracellular] + H+ [cytoplasm] + Orthophosphate [cytoplasm]
   Evidence: PMID 9626758
   Note: No transport protein has been identified. Hepatic ABCB1 transporter is inhibited by cyclosporine. In rat studies,  Cyclosporine A entered hepatocytes by passive diffusion ; was secreted by p-glycoprotein (PMID: 9626758).

153. Formation of 3-methoxy-acetaminophen in hepatocytes
   3-hydroxy-acetaminophen + S-Adenosyl-L-Methionine → 3-methoxy-acetaminophen + S-Adenosyl-L-Homocysteine + H+  (cytoplasm)
   Evidence: PMID 12211390
   Note: Provison of methyl group by SAM. The methyl group of the thiomethyl derivatives originated from methionine in a reaction system believed to involve cysteine conjugate-lyase ; the thiomethyl shunt. Methionine acts as methyl group donor via SAM (PMID: 12211390). One proton added to product side for element & charge balance.

154. 3MEACMPitr
   3-methoxy-acetaminophen [cytoplasm] ⇌ 3-methoxy-acetaminophen [endoplasmic_reticulum]

155. Glucuronidation of 3-methoxy-acetaminophen in hepatocytes, EC 2.4.1.17
   3-methoxy-acetaminophen + S-Adenosyl-L-Homocysteine + Uridine-5'-Diphosphate-Glucuronate → S-Adenosyl-L-Methionine + glucuronide-conjugate of 3-methoxy-acetaminophen + Uridine Diphosphate  (endoplasmic_reticulum)
   Genes: (UGT1A9) or UGT1A6 or (UGT1A1)
   Note: A comparison has been made of the urinary metabolites of volunteers who had taken therapeutic doses of paracetamol with those of persons who had taken an overdose in an attempt to highlight the metabolic changes associated with massive doses. The urinary metabolites after a therapeutic dose of paracetamol were identified as free paracetamol, paracetamol sulphate, 3-hydroxy-paracetamol-3-sulphate, 3-methoxy-paracetamol sulphate, paracetamol glucuronide, 3-methoxy-paracetamol glucuronide, paracetamol 3-cysteine conjugate ; paracetamol 3-mercapturate. Demethylation mechanism added for element & c

156. Spontaneous conversion of glucuronide to cerivastatin-M22 in hepatocytes
   S-Adenosyl-L-Methionine + cerivastatin-M1-glucuronide → S-Adenosyl-L-Homocysteine + cerivastatin-M22 + D-Glucuronate + H+  (endoplasmic_reticulum)
   Note: glucuronidation is a mjor pathway for inter-conversion of free acid form ; lactone forms, ; subsequent elimination of the drug. CH3 in reactant not accounted for, hence, methyl group acceptor (SAH) ; donor (SAM) added for element & charge balance.

157. Demethylation of 13-O-desmethyl-tacrolimus to 13,31-O-Didesmethyl-tacrolimus in hepatocytes
   13-O-desmethyl tacrolimus, 13-DMT or M-I + S-Adenosyl-L-Homocysteine + H+ → 13,31-O-Didesmethyl-tacrolimus + S-Adenosyl-L-Methionine  (endoplasmic_reticulum)
   Note: First generation metabolites are those directly derived from tacrolimus ; are changed in one position (i.e., mono-demethylated, & hydroxy derivatives). Second generation metabolites are generated by further metabolism of first generation metabolites ; are modified in more than one position (i.e., di-demthylated, & epoxide derivative). Metabolic changes in certain positions, such as 13-O-demethylation, lead to secondary nonenzymatic rearrangement of the macrolide ring resulting in several isomers. One proton added to reactant side for element & charge balance.

158. 13HTACRitr
   13,31-O-Didesmethyl-tacrolimus [endoplasmic_reticulum] ⇌ 13,31-O-Didesmethyl-tacrolimus [cytoplasm]

159. Efflux of 13,31-O-Didesmethyl-tacrolimus into bile
   13,31-O-Didesmethyl-tacrolimus [cytoplasm] + ATP [cytoplasm] + H2O [cytoplasm] → 13,31-O-Didesmethyl-tacrolimus [extracellular] + ADP [cytoplasm] + H+ [cytoplasm] + Orthophosphate [cytoplasm]
   Note: During an 11-day period, 78 to 95% of the oral dose was excreted predominantly in the feces (urinary excretion accounted for less than 3% of total radioactivity). In both urine ; feces, only trace amounts of unchanged drug were detected (0.3 ; 0.5%, respectively) indicating extensive metabolism. These data indicate that bile is the principal route of elimination. Renal clearance accounts for less than 1% of the total body clearance, suggesting that renal impairment is unlikely to affect the disposition of tacrolimus. The metabolites found in blood were demethyl-tacrolimus ; demethyl-hydroxy-ta

160. Exit of 13,31-O-Didesmethyl-tacrolimus into hepatic vein
   13,31-O-Didesmethyl-tacrolimus [cytoplasm] → 13,31-O-Didesmethyl-tacrolimus [extracellular]
   Note: During an 11-day period, 78 to 95% of the oral dose was excreted predominantly in the feces (urinary excretion accounted for less than 3% of total radioactivity). In both urine ; feces, only trace amounts of unchanged drug were detected (0.3 ; 0.5%, respectively) indicating extensive metabolism. These data indicate that bile is the principal route of elimination. Renal clearance accounts for less than 1% of the total body clearance, suggesting that renal impairment is unlikely to affect the disposition of tacrolimus. The metabolites found in blood were demethyl-tacrolimus ; demethyl-hydroxy-ta

161. Spontaneous conversion of glucuronide to cerivastatin-M31 in hepatocytes
   S-Adenosyl-L-Methionine + cerivastatin-M23-glucuronide → S-Adenosyl-L-Homocysteine + cerivastatin-M31 + D-Glucuronate + H+  (endoplasmic_reticulum)
   Note: glucuronidation is a mjor pathway for inter-conversion of free acid form ; lactone forms, ; subsequent elimination of the drug. CH3 in reactant not accounted for, hence, methyl group acceptor (SAH) ; donor (SAM) added for element & charge balance.

162. Demethylation of 31-O-desmethyl-tacrolimus to 13,31-O-Didesmethyl-tacrolimus in hepatocytes
   31-DMT or M-II, 31-O-desmethyl tacrolimus + S-Adenosyl-L-Homocysteine + H+ → 13,31-O-Didesmethyl-tacrolimus + S-Adenosyl-L-Methionine  (endoplasmic_reticulum)
   Note: First generation metabolites are those directly derived from tacrolimus ; are changed in one position (i.e., mono-demethylated, & hydroxy derivatives). Second generation metabolites are generated by further metabolism of first generation metabolites ; are modified in more than one position (i.e., di-demthylated, & epoxide derivative). Metabolic changes in certain positions, such as 13-O-demethylation, lead to secondary nonenzymatic rearrangement of the macrolide ring resulting in several isomers. One proton added to reactant side for element & charge balance.

163. TMACMPhr
   S-Adenosyl-L-Methionine + H+ + NADPH + NAPQI + Oxygen + 3'-Phosphoadenylyl Sulfate → S-Adenosyl-L-Homocysteine + H2O + NADP+ + Adenosine 3,5-Bismonophosphate + thiomethyl-conjugate-acetaminophen  (endoplasmic_reticulum)

164. Demthylation of tacrolimus to 13-O-desmethyl tacrolimus in hepatocytes
   S-Adenosyl-L-Homocysteine + H+ + Tacrolimus → 13-O-desmethyl tacrolimus, 13-DMT or M-I + S-Adenosyl-L-Methionine  (endoplasmic_reticulum)
   Note: Cytochrome P450 3A (CYP3A) is the subfamily of P450 isoforms responsible for the metabolism of tacrolimus (Sattler et al., 1992; Bader et al., 2000). Four primary metabolites ; four secondary metabolites have been identified in liver microsomal incubations (Iwasaki et al., 1993, 1995). The primary metabolites, which account for most of the metabolic clearance of tacrolimus, are 13-O-desmethyl tacrolimus (13-DMT or M-I), 15-O-desmethyl tacrolimus (15-DMT or M-III), 31-O-desmethyl tacrolimus (31-DMT or M-II), ; 12-hydroxy tacrolimus (12-HT or M-VI).

165. 13DMTitr
   13-O-desmethyl tacrolimus, 13-DMT or M-I [endoplasmic_reticulum] ⇌ 13-O-desmethyl tacrolimus, 13-DMT or M-I [cytoplasm]

166. Exit of 13-O-desmethyl tacrolimus into portal blood
   13-O-desmethyl tacrolimus, 13-DMT or M-I [cytoplasm] ⇌ 13-O-desmethyl tacrolimus, 13-DMT or M-I [extracellular]
   Note: Tacrolimus is a drug with high permeability to the intestinal membrane ; the low oral dose, its absorption is considered to complete quickly in the upper intestine after oral administration. The authors have shown that tacrolimus is an intrinsically high-permeability drug, but shows significant site dependence in intestinal permeability. The permeability was found to be highest at jejunum followed by ileum ; colon. Tacrolimus is metabolized in the small intestine, ; the metabolites enter portal blood or lumen.

167. Efflux of 13-O-desmethyl tacrolimus into intestinal lumen by ABC transporter
   13-O-desmethyl tacrolimus, 13-DMT or M-I [cytoplasm] + ATP [cytoplasm] + H2O [cytoplasm] → 13-O-desmethyl tacrolimus, 13-DMT or M-I [extracellular] + ADP [cytoplasm] + H+ [cytoplasm] + Orthophosphate [cytoplasm]
   Note: The metabolites of tacrolimus are better substrates of another active transporter than the parent, thus avoiding inhibition of metabolite efflux by the high concentrations of the parent drug.

168. Demthylation of 13-O-desmethyl tacrolimus to 13,15-O-didesmethyl tacrolimus in hepatocytes
   13-O-desmethyl tacrolimus, 13-DMT or M-I + S-Adenosyl-L-Homocysteine + H+ → 13,15-O-didesmethyl tacrolimus + S-Adenosyl-L-Methionine  (endoplasmic_reticulum)
   Note: Cytochrome P450 3A (CYP3A) is the subfamily of P450 isoforms responsible for the metabolism of tacrolimus (Sattler et al., 1992; Bader et al., 2000). Four primary metabolites ; four secondary metabolites have been identified in liver microsomal incubations (Iwasaki et al., 1993, 1995). The primary metabolites, which account for most of the metabolic clearance of tacrolimus, are 13-O-desmethyl tacrolimus (13-DMT or M-I), 15-O-desmethyl tacrolimus (15-DMT or M-III), 31-O-desmethyl tacrolimus (31-DMT or M-II), ; 12-hydroxy tacrolimus (12-HT or M-VI). One proton added to reactant side for element 

169. 1513TACRitr
   13,15-O-didesmethyl tacrolimus [endoplasmic_reticulum] ⇌ 13,15-O-didesmethyl tacrolimus [cytoplasm]

170. Exit of 13,15-O-didesmethyl tacrolimus into portal blood
   13,15-O-didesmethyl tacrolimus [cytoplasm] ⇌ 13,15-O-didesmethyl tacrolimus [extracellular]
   Note: Tacrolimus is a drug with high permeability to the intestinal membrane ; the low oral dose, its absorption is considered to complete quickly in the upper intestine after oral administration. The authors have shown that tacrolimus is an intrinsically high-permeability drug, but shows significant site dependence in intestinal permeability. The permeability was found to be highest at jejunum followed by ileum ; colon. Tacrolimus is metabolized in the small intestine, ; the metabolites enter portal blood or lumen.

171. Efflux of 13,15-O-didesmethyl tacrolimus into intestinal lumen by ABC transporter
   13,15-O-didesmethyl tacrolimus [cytoplasm] + ATP [cytoplasm] + H2O [cytoplasm] → 13,15-O-didesmethyl tacrolimus [extracellular] + ADP [cytoplasm] + H+ [cytoplasm] + Orthophosphate [cytoplasm]
   Note: The metabolites of tacrolimus are better substrates of another active transporter than the parent, thus avoiding inhibition of metabolite efflux by the high concentrations of the parent drug.

172. Demthylation of 15-O-desmethyl tacrolimus to 13,15-O-didesmethyl tacrolimus in hepatocytes
   15-DMT or M-III, 15-O-desmethyl tacrolimus + S-Adenosyl-L-Homocysteine + H+ → 13,15-O-didesmethyl tacrolimus + S-Adenosyl-L-Methionine  (endoplasmic_reticulum)
   Note: First generation metabolites are those directly derived from tacrolimus ; are changed in one position (i.e., mono-demethylated, & hydroxy derivatives). Second generation metabolites are generated by further metabolism of first generation metabolites ; are modified in more than one position (i.e., di-demthylated, & epoxide derivative). Metabolic changes in certain positions, such as 13-O-demethylation, lead to secondary nonenzymatic rearrangement of the macrolide ring resulting in several isomers. One proton added to reactant side for element & charge balance.

173. Demethylation of 15-O-desmethyl tacrolimus to 15, 31-O-Didesmethyl-tacrolimus in hepatocytes
   15-DMT or M-III, 15-O-desmethyl tacrolimus + S-Adenosyl-L-Homocysteine + H+ → 15, 31-O-Didesmethyl-tacrolimus + S-Adenosyl-L-Methionine  (endoplasmic_reticulum)
   Note: First generation metabolites are those directly derived from tacrolimus ; are changed in one position (i.e., mono-demethylated, & hydroxy derivatives). Second generation metabolites are generated by further metabolism of first generation metabolites ; are modified in more than one position (i.e., di-demthylated, & epoxide derivative). Metabolic changes in certain positions, such as 13-O-demethylation, lead to secondary nonenzymatic rearrangement of the macrolide ring resulting in several isomers. One proton added to reactant side for element & charge balance.

174. 1531TACRitr
   15, 31-O-Didesmethyl-tacrolimus [endoplasmic_reticulum] ⇌ 15, 31-O-Didesmethyl-tacrolimus [cytoplasm]

175. Efflux of 15, 31-O-Didesmethyl-tacrolimus into bile
   15, 31-O-Didesmethyl-tacrolimus [cytoplasm] + ATP [cytoplasm] + H2O [cytoplasm] → 15, 31-O-Didesmethyl-tacrolimus [extracellular] + ADP [cytoplasm] + H+ [cytoplasm] + Orthophosphate [cytoplasm]
   Note: During an 11-day period, 78 to 95% of the oral dose was excreted predominantly in the feces (urinary excretion accounted for less than 3% of total radioactivity). In both urine ; feces, only trace amounts of unchanged drug were detected (0.3 ; 0.5%, respectively) indicating extensive metabolism. These data indicate that bile is the principal route of elimination. Renal clearance accounts for less than 1% of the total body clearance, suggesting that renal impairment is unlikely to affect the disposition of tacrolimus. The metabolites found in blood were demethyl-tacrolimus ; demethyl-hydroxy-ta

176. Exit of 15, 31-O-Didesmethyl-tacrolimus into hepatic vein
   15, 31-O-Didesmethyl-tacrolimus [cytoplasm] → 15, 31-O-Didesmethyl-tacrolimus [extracellular]
   Note: During an 11-day period, 78 to 95% of the oral dose was excreted predominantly in the feces (urinary excretion accounted for less than 3% of total radioactivity). In both urine ; feces, only trace amounts of unchanged drug were detected (0.3 ; 0.5%, respectively) indicating extensive metabolism. These data indicate that bile is the principal route of elimination. Renal clearance accounts for less than 1% of the total body clearance, suggesting that renal impairment is unlikely to affect the disposition of tacrolimus. The metabolites found in blood were demethyl-tacrolimus ; demethyl-hydroxy-ta

177. Demethylation of 31-O-desmethyl tacrolimus to 15, 31-O-Didesmethyl-tacrolimus in hepatocytes
   31-DMT or M-II, 31-O-desmethyl tacrolimus + S-Adenosyl-L-Homocysteine + H+ → 15, 31-O-Didesmethyl-tacrolimus + S-Adenosyl-L-Methionine  (endoplasmic_reticulum)
   Note: First generation metabolites are those directly derived from tacrolimus ; are changed in one position (i.e., mono-demethylated, & hydroxy derivatives). Second generation metabolites are generated by further metabolism of first generation metabolites ; are modified in more than one position (i.e., di-demthylated, & epoxide derivative). Metabolic changes in certain positions, such as 13-O-demethylation, lead to secondary nonenzymatic rearrangement of the macrolide ring resulting in several isomers. One proton added to reactant side for element & charge balance.

178. Demethylation of tacrolimus to 15-O-desmethyl tacrolimus in hepatocytes
   S-Adenosyl-L-Homocysteine + H+ + Tacrolimus → 15-DMT or M-III, 15-O-desmethyl tacrolimus + S-Adenosyl-L-Methionine  (endoplasmic_reticulum)
   Note: Cytochrome P450 3A (CYP3A) is the subfamily of P450 isoforms responsible for the metabolism of tacrolimus (Sattler et al., 1992; Bader et al., 2000). Four primary metabolites ; four secondary metabolites have been identified in liver microsomal incubations (Iwasaki et al., 1993, 1995). The primary metabolites, which account for most of the metabolic clearance of tacrolimus, are 13-O-desmethyl tacrolimus (13-DMT or M-I), 15-O-desmethyl tacrolimus (15-DMT or M-III), 31-O-desmethyl tacrolimus (31-DMT or M-II), ; 12-hydroxy tacrolimus (12-HT or M-VI). One proton added to reactant side for element 

179. 15DMTitr
   15-DMT or M-III, 15-O-desmethyl tacrolimus [endoplasmic_reticulum] ⇌ 15-DMT or M-III, 15-O-desmethyl tacrolimus [cytoplasm]

180. Exit of 15-O-desmethyl tacrolimus into portal blood
   15-DMT or M-III, 15-O-desmethyl tacrolimus [cytoplasm] ⇌ 15-DMT or M-III, 15-O-desmethyl tacrolimus [extracellular]
   Note: Tacrolimus is a drug with high permeability to the intestinal membrane ; the low oral dose, its absorption is considered to complete quickly in the upper intestine after oral administration. The authors have shown that tacrolimus is an intrinsically high-permeability drug, but shows significant site dependence in intestinal permeability. The permeability was found to be highest at jejunum followed by ileum ; colon. Tacrolimus is metabolized in the small intestine, ; the metabolites enter portal blood or lumen.

181. Efflux of 15-O-desmethyl tacrolimus into intestinal lumen by ABC transporter
   15-DMT or M-III, 15-O-desmethyl tacrolimus [cytoplasm] + ATP [cytoplasm] + H2O [cytoplasm] → 15-DMT or M-III, 15-O-desmethyl tacrolimus [extracellular] + ADP [cytoplasm] + H+ [cytoplasm] + Orthophosphate [cytoplasm]
   Note: The metabolites of tacrolimus are better substrates of another active transporter than the parent, thus avoiding inhibition of metabolite efflux by the high concentrations of the parent drug.

182. Demethylation of tacrolimus to 31-O-desmethyl tacrolimus in hepatocytes
   S-Adenosyl-L-Homocysteine + H+ + Tacrolimus → 31-DMT or M-II, 31-O-desmethyl tacrolimus + S-Adenosyl-L-Methionine  (endoplasmic_reticulum)
   Note: Cytochrome P450 3A (CYP3A) is the subfamily of P450 isoforms responsible for the metabolism of tacrolimus (Sattler et al., 1992; Bader et al., 2000). Four primary metabolites ; four secondary metabolites have been identified in liver microsomal incubations (Iwasaki et al., 1993, 1995). The primary metabolites, which account for most of the metabolic clearance of tacrolimus, are 13-O-desmethyl tacrolimus (13-DMT or M-I), 15-O-desmethyl tacrolimus (15-DMT or M-III), 31-O-desmethyl tacrolimus (31-DMT or M-II), ; 12-hydroxy tacrolimus (12-HT or M-VI). One proton added to reactant side for element 

183. 31DMTitr
   31-DMT or M-II, 31-O-desmethyl tacrolimus [endoplasmic_reticulum] ⇌ 31-DMT or M-II, 31-O-desmethyl tacrolimus [cytoplasm]

Subsystem: Drug metabolism